AGORA2 Helicobacter pylori Hp H 30: Fructose and mannose metabolism
Organism: Helicobacter pylori Hp H 30
9 reactions and 11 genes.
Reactions are grouped by the subsystem they have in other AGORA2 strains.

1. Mannose-1-Phosphate Guanylyltransferase (GDP) (MAN1PT2), EC 2.7.7.22
   GDP + H+ + D-Mannose 1-phosphate => GDP-alpha-D-mannose(2-) + phosphate  (cytoplasm)
   Genes: AYS27_RS00605 or AYS27_RS00605

2. GDP-D-Mannose Dehydratase (GMAND), EC 4.2.1.47
   GDP-alpha-D-mannose(2-) => GDP-4-dehydro-6-deoxy-alpha-D-mannose(2-) + H2O  (cytoplasm)
   Genes: AYS27_RS00610 or WP_000659860.1

3. GDP-L-Fucose Synthase (GFUCS), EC 1.1.1.271
   GDP-4-dehydro-6-deoxy-alpha-D-mannose(2-) + H+ + NADPH => GDP-L-fucose(2-) + NADP+  (cytoplasm)
   Genes: AYS27_RS00615

4. Phosphomannomutase (PMANM), EC 5.4.2.8
   D-Mannose 1-phosphate <=> D-Mannose 6-phosphate  (cytoplasm)
   Genes: AYS27_RS06620

5. Mannose-6-Phosphate Isomerase (MAN6PI), EC 5.3.1.8
   D-Mannose 6-phosphate <=> D-Fructose 6-phosphate  (cytoplasm)
   Genes: AYS27_RS00605

6. salicylaldehyde:NAD+ oxidoreductase (SCALDOR)
   H2O + NAD+ + Salicylaldehyde <=> 2 H+ + NADH + Salicylic acid, o-Hydroxybenzoic acid  (cytoplasm)
   Genes: WP_000860891.1 or AYS27_RS06160

7. xylose isomerase (XYLI2), EC 5.3.1.5
   D-glucose <=> D-Fructose  (cytoplasm)
   Genes: AYS27_RS06050 or WP_000957613.1

8. Ketohexokinase (KHK), EC 2.7.1.3
   ATP + D-Fructose => ADP + D-Fructose 1-phosphate + H+  (cytoplasm)
   Genes: WP_025444818.1

9. D-Fructose 1-Phosphate D-Glyceraldehyde-3-Phosphate-Lyase (FBA2), EC 4.1.2.13
   D-Fructose 1-phosphate <=> Dihydroxyacetone phosphate + D-Glyceraldehyde  (cytoplasm)
   Genes: AYS27_RS01235

Genes: AYS27_RS01235, AYS27_RS00615, AYS27_RS00610, WP_000659860.1, WP_025444818.1, AYS27_RS00605, AYS27_RS06620, WP_000860891.1, AYS27_RS06160, AYS27_RS06050, WP_000957613.1